Transport in Escherichia coli str. K-12 substr. MG1655 (part 50 of 50)
Subsystem of results_no_weight_file (opencobra/cobratoolbox), a genome-scale metabolic model of Escherichia coli str. K-12 substr. MG1655. It holds 14343 reactions.
The model file names no subsystems; reactions are grouped by the subsystem or pathway that their identifiers have in BiGG, VMH, KEGG or MetaCyc, so a group may be only a fragment of its pathway.

- Thiamin monophosphate [periplasm] <-> Thiamin monophosphate [cytosol]. Transport of-thmmp ([c] to[p]), no gene assigned.
- Thiamine diphosphate [extracellular space] <-> Thiamine diphosphate [cytosol]. Transport of-thmpp ([c] to[e]), no gene assigned.
- Thiamine diphosphate [periplasm] <-> Thiamine diphosphate [cytosol]. Transport of-thmpp ([c] to[p]), no gene assigned.
- 5,6,7,8-tetrahydropteridine [extracellular space] <-> 5,6,7,8-tetrahydropteridine [cytosol]. Transport of-thptdn ([c] to[e]), no gene assigned.
- 5,6,7,8-tetrahydropteridine [periplasm] <-> 5,6,7,8-tetrahydropteridine [cytosol]. Transport of-thptdn ([c] to[p]), no gene assigned.
- thr-L [extracellular space] <-> thr-L [cytosol]. Transport of-thr-L ([c] to[e]), no gene assigned.
- thr-L [periplasm] <-> thr-L [cytosol]. Transport of-thr-L ([c] to[p]), no gene assigned.
- L-Threonate [extracellular space] <-> L-Threonate [cytosol]. Transport of-thrnt ([c] to[e]), no gene assigned.
- L-Threonate [periplasm] <-> L-Threonate [cytosol]. Transport of-thrnt ([c] to[p]), no gene assigned.
- thrp [extracellular space] <-> thrp [cytosol]. Transport of-thrp ([c] to[e]), no gene assigned.
- thrp [periplasm] <-> thrp [cytosol]. Transport of-thrp ([c] to[p]), no gene assigned.
- L-Threonyl-tRNA(Thr) [extracellular space] <-> L-Threonyl-tRNA(Thr) [cytosol]. Transport of-thrtrna ([c] to[e]), no gene assigned.
- L-Threonyl-tRNA(Thr) [periplasm] <-> L-Threonyl-tRNA(Thr) [cytosol]. Transport of-thrtrna ([c] to[p]), no gene assigned.
- thym [extracellular space] <-> thym [cytosol]. Transport of-thym ([c] to[e]), no gene assigned.
- thym [periplasm] <-> thym [cytosol]. Transport of-thym ([c] to[p]), no gene assigned.
- Thymidine C10H14N2O5 [extracellular space] <-> Thymidine C10H14N2O5 [cytosol]. Transport of-thymd ([c] to[e]), no gene assigned.
- Thymidine C10H14N2O5 [periplasm] <-> Thymidine C10H14N2O5 [cytosol]. Transport of-thymd ([c] to[p]), no gene assigned.
- L-Thyroxine [extracellular space] <-> L-Thyroxine [cytosol]. Transport of-thyox_L ([c] to[e]), no gene assigned.
- L-Thyroxine [periplasm] <-> L-Thyroxine [cytosol]. Transport of-thyox_L ([c] to[p]), no gene assigned.
- tma [extracellular space] <-> tma [cytosol]. Transport of-tma ([c] to[e]), no gene assigned.
- tma [periplasm] <-> tma [cytosol]. Transport of-tma ([c] to[p]), no gene assigned.
- tmao [extracellular space] <-> tmao [cytosol]. Transport of-tmao ([c] to[e]), no gene assigned.
- tmao [periplasm] <-> tmao [cytosol]. Transport of-tmao ([c] to[p]), no gene assigned.
- N6,N6,N6-Trimethyl-L-lysine [extracellular space] <-> N6,N6,N6-Trimethyl-L-lysine [cytosol]. Transport of-tmlys ([c] to[e]), no gene assigned.
- N6,N6,N6-Trimethyl-L-lysine [periplasm] <-> N6,N6,N6-Trimethyl-L-lysine [cytosol]. Transport of-tmlys ([c] to[p]), no gene assigned.
- Trans-Tetradec-2-enoyl-[acyl-carrier protein] [extracellular space] <-> Trans-Tetradec-2-enoyl-[acyl-carrier protein] [cytosol]. Transport of-tmrs2eACP ([c] to[e]), no gene assigned.
- Trans-Oct-2-enoyl-[acyl-carrier protein] [extracellular space] <-> Trans-Oct-2-enoyl-[acyl-carrier protein] [cytosol]. Transport of-toct2eACP ([c] to[e]), no gene assigned.
- Trans-octadec-2-enoyl-[acyl-carrier protein] [extracellular space] <-> Trans-octadec-2-enoyl-[acyl-carrier protein] [cytosol]. Transport of-toctd2eACP ([c] to[e]), no gene assigned.
- Trans-Hexadec-2-enoyl-[acyl-carrier protein] [extracellular space] <-> Trans-Hexadec-2-enoyl-[acyl-carrier protein] [cytosol]. Transport of-tpalm2eACP ([c] to[e]), no gene assigned.
- Oxidized thioredoxin [extracellular space] <-> Oxidized thioredoxin [cytosol]. Transport of-trdox ([c] to[e]), no gene assigned.
- Oxidized thioredoxin [periplasm] <-> Oxidized thioredoxin [cytosol]. Transport of-trdox ([c] to[p]), no gene assigned.
- Reduced thioredoxin [extracellular space] <-> Reduced thioredoxin [cytosol]. Transport of-trdrd ([c] to[e]), no gene assigned.
- Reduced thioredoxin [periplasm] <-> Reduced thioredoxin [cytosol]. Transport of-trdrd ([c] to[p]), no gene assigned.
- tre [extracellular space] <-> tre [cytosol]. Transport of-tre ([c] to[e]), no gene assigned.
- tre [periplasm] <-> tre [cytosol]. Transport of-tre ([c] to[p]), no gene assigned.
- Alpha,alpha'-Trehalose 6-phosphate [extracellular space] <-> Alpha,alpha'-Trehalose 6-phosphate [cytosol]. Transport of-tre6p ([c] to[e]), no gene assigned.
- Alpha,alpha'-Trehalose 6-phosphate [periplasm] <-> Alpha,alpha'-Trehalose 6-phosphate [cytosol]. Transport of-tre6p ([c] to[p]), no gene assigned.
- Triiodothyronine [extracellular space] <-> Triiodothyronine [cytosol]. Transport of-triodthy ([c] to[e]), no gene assigned.
- Triiodothyronine [periplasm] <-> Triiodothyronine [cytosol]. Transport of-triodthy ([c] to[p]), no gene assigned.
- TRNA(Ala) [extracellular space] <-> TRNA(Ala) [cytosol]. Transport of-trnaala ([c] to[e]), no gene assigned.
- TRNA(Ala) [periplasm] <-> TRNA(Ala) [cytosol]. Transport of-trnaala ([c] to[p]), no gene assigned.
- TRNA(Arg) [extracellular space] <-> TRNA(Arg) [cytosol]. Transport of-trnaarg ([c] to[e]), no gene assigned.
- TRNA(Arg) [periplasm] <-> TRNA(Arg) [cytosol]. Transport of-trnaarg ([c] to[p]), no gene assigned.
- TRNA Asn C10H17O10PR2 [extracellular space] <-> TRNA Asn C10H17O10PR2 [cytosol]. Transport of-trnaasn ([c] to[e]), no gene assigned.
- TRNA Asn C10H17O10PR2 [periplasm] <-> TRNA Asn C10H17O10PR2 [cytosol]. Transport of-trnaasn ([c] to[p]), no gene assigned.
- TRNA(Asp) [extracellular space] <-> TRNA(Asp) [cytosol]. Transport of-trnaasp ([c] to[e]), no gene assigned.
- TRNA(Asp) [periplasm] <-> TRNA(Asp) [cytosol]. Transport of-trnaasp ([c] to[p]), no gene assigned.
- TRNA(Cys) [extracellular space] <-> TRNA(Cys) [cytosol]. Transport of-trnacys ([c] to[e]), no gene assigned.
- TRNA(Cys) [periplasm] <-> TRNA(Cys) [cytosol]. Transport of-trnacys ([c] to[p]), no gene assigned.
- TRNA(Gln) [extracellular space] <-> TRNA(Gln) [cytosol]. Transport of-trnagln ([c] to[e]), no gene assigned.
- TRNA(Gln) [periplasm] <-> TRNA(Gln) [cytosol]. Transport of-trnagln ([c] to[p]), no gene assigned.
- TRNA (Glu) [extracellular space] <-> TRNA (Glu) [cytosol]. Transport of-trnaglu ([c] to[e]), no gene assigned.
- TRNA (Glu) [periplasm] <-> TRNA (Glu) [cytosol]. Transport of-trnaglu ([c] to[p]), no gene assigned.
- TRNA(Gly) [extracellular space] <-> TRNA(Gly) [cytosol]. Transport of-trnagly ([c] to[e]), no gene assigned.
- TRNA(Gly) [periplasm] <-> TRNA(Gly) [cytosol]. Transport of-trnagly ([c] to[p]), no gene assigned.
- TRNA(His) [extracellular space] <-> TRNA(His) [cytosol]. Transport of-trnahis ([c] to[e]), no gene assigned.
- TRNA(His) [periplasm] <-> TRNA(His) [cytosol]. Transport of-trnahis ([c] to[p]), no gene assigned.
- TRNA(Ile) [extracellular space] <-> TRNA(Ile) [cytosol]. Transport of-trnaile ([c] to[e]), no gene assigned.
- TRNA(Ile) [periplasm] <-> TRNA(Ile) [cytosol]. Transport of-trnaile ([c] to[p]), no gene assigned.
- TRNA(Leu) [extracellular space] <-> TRNA(Leu) [cytosol]. Transport of-trnaleu ([c] to[e]), no gene assigned.
- TRNA(Leu) [periplasm] <-> TRNA(Leu) [cytosol]. Transport of-trnaleu ([c] to[p]), no gene assigned.
- TRNA(Lys) [extracellular space] <-> TRNA(Lys) [cytosol]. Transport of-trnalys ([c] to[e]), no gene assigned.
- TRNA(Lys) [periplasm] <-> TRNA(Lys) [cytosol]. Transport of-trnalys ([c] to[p]), no gene assigned.
- TRNA(Met) [extracellular space] <-> TRNA(Met) [cytosol]. Transport of-trnamet ([c] to[e]), no gene assigned.
- TRNA(Met) [periplasm] <-> TRNA(Met) [cytosol]. Transport of-trnamet ([c] to[p]), no gene assigned.
- TRNA(Phe) [extracellular space] <-> TRNA(Phe) [cytosol]. Transport of-trnaphe ([c] to[e]), no gene assigned.
- TRNA(Phe) [periplasm] <-> TRNA(Phe) [cytosol]. Transport of-trnaphe ([c] to[p]), no gene assigned.
- TRNA(Pro) [extracellular space] <-> TRNA(Pro) [cytosol]. Transport of-trnapro ([c] to[e]), no gene assigned.
- TRNA(Pro) [periplasm] <-> TRNA(Pro) [cytosol]. Transport of-trnapro ([c] to[p]), no gene assigned.
- TRNA(Ser) [extracellular space] <-> TRNA(Ser) [cytosol]. Transport of-trnaser ([c] to[e]), no gene assigned.
- TRNA(Ser) [periplasm] <-> TRNA(Ser) [cytosol]. Transport of-trnaser ([c] to[p]), no gene assigned.
- TRNA(Thr) [extracellular space] <-> TRNA(Thr) [cytosol]. Transport of-trnathr ([c] to[e]), no gene assigned.
- TRNA(Thr) [periplasm] <-> TRNA(Thr) [cytosol]. Transport of-trnathr ([c] to[p]), no gene assigned.
- TRNA(Trp) [extracellular space] <-> TRNA(Trp) [cytosol]. Transport of-trnatrp ([c] to[e]), no gene assigned.
- TRNA(Trp) [periplasm] <-> TRNA(Trp) [cytosol]. Transport of-trnatrp ([c] to[p]), no gene assigned.
- TRNA(Tyr) [extracellular space] <-> TRNA(Tyr) [cytosol]. Transport of-trnatyr ([c] to[e]), no gene assigned.
- TRNA(Tyr) [periplasm] <-> TRNA(Tyr) [cytosol]. Transport of-trnatyr ([c] to[p]), no gene assigned.
- TRNA(Val) [extracellular space] <-> TRNA(Val) [cytosol]. Transport of-trnaval ([c] to[e]), no gene assigned.
- TRNA(Val) [periplasm] <-> TRNA(Val) [cytosol]. Transport of-trnaval ([c] to[p]), no gene assigned.
- trp-L [extracellular space] <-> trp-L [cytosol]. Transport of-trp-L ([c] to[e]), no gene assigned.
- trp-L [periplasm] <-> trp-L [cytosol]. Transport of-trp-L ([c] to[p]), no gene assigned.
- L-Tryptophanyl-tRNA(Trp) [extracellular space] <-> L-Tryptophanyl-tRNA(Trp) [cytosol]. Transport of-trptrna ([c] to[e]), no gene assigned.
- L-Tryptophanyl-tRNA(Trp) [periplasm] <-> L-Tryptophanyl-tRNA(Trp) [cytosol]. Transport of-trptrna ([c] to[p]), no gene assigned.
- Tststerone c [extracellular space] <-> Tststerone c [cytosol]. Transport of-tststerone ([c] to[e]), no gene assigned.
- Tststerone c [periplasm] <-> Tststerone c [cytosol]. Transport of-tststerone ([c] to[p]), no gene assigned.
- Testosterone 3-glucosiduronic acid [extracellular space] <-> Testosterone 3-glucosiduronic acid [cytosol]. Transport of-tststeroneglc ([c] to[e]), no gene assigned.
- Testosterone 3-glucosiduronic acid [periplasm] <-> Testosterone 3-glucosiduronic acid [cytosol]. Transport of-tststeroneglc ([c] to[p]), no gene assigned.
- tsul [extracellular space] <-> tsul [cytosol]. Transport of-tsul ([c] to[e]), no gene assigned.
- tsul [periplasm] <-> tsul [cytosol]. Transport of-tsul ([c] to[p]), no gene assigned.
- Trans,trans,cis-Geranylgeranyl diphosphate [extracellular space] <-> Trans,trans,cis-Geranylgeranyl diphosphate [cytosol]. Transport of-ttc_ggdp ([c] to[e]), no gene assigned.
- Trans,trans,cis-Geranylgeranyl diphosphate [periplasm] <-> Trans,trans,cis-Geranylgeranyl diphosphate [cytosol]. Transport of-ttc_ggdp ([c] to[p]), no gene assigned.
- Tetracosanoyl CoA n C240CoA C45H78N7O17P3S [extracellular space] <-> Tetracosanoyl CoA n C240CoA C45H78N7O17P3S [cytosol]. Transport of-ttccoa ([c] to[e]), no gene assigned.
- Tetracosanoyl CoA n C240CoA C45H78N7O17P3S [periplasm] <-> Tetracosanoyl CoA n C240CoA C45H78N7O17P3S [cytosol]. Transport of-ttccoa ([c] to[p]), no gene assigned.
- Tetradecanoate (n-C14:0) [extracellular space] <-> Tetradecanoate (n-C14:0) [cytosol]. Transport of-ttdca ([c] to[e]), no gene assigned.
- Tetradecanoate (n-C14:0) [periplasm] <-> Tetradecanoate (n-C14:0) [cytosol]. Transport of-ttdca ([c] to[p]), no gene assigned.
- Tetradecenoate (n-C14:1) [extracellular space] <-> Tetradecenoate (n-C14:1) [cytosol]. Transport of-ttdcea ([c] to[e]), no gene assigned.
- Tetradecenoate (n-C14:1) [periplasm] <-> Tetradecenoate (n-C14:1) [cytosol]. Transport of-ttdcea ([c] to[p]), no gene assigned.
- Tetracycline [extracellular space] <-> Tetracycline [cytosol]. Transport of-ttrcyc ([c] to[e]), no gene assigned.
- Tetracycline [periplasm] <-> Tetracycline [cytosol]. Transport of-ttrcyc ([c] to[p]), no gene assigned.
- tym [extracellular space] <-> tym [cytosol]. Transport of-tym ([c] to[e]), no gene assigned.
- tym [periplasm] <-> tym [cytosol]. Transport of-tym ([c] to[p]), no gene assigned.
- tyr-L [extracellular space] <-> tyr-L [cytosol]. Transport of-tyr-L ([c] to[e]), no gene assigned.
- tyr-L [periplasm] <-> tyr-L [cytosol]. Transport of-tyr-L ([c] to[p]), no gene assigned.
- tyrp [extracellular space] <-> tyrp [cytosol]. Transport of-tyrp ([c] to[e]), no gene assigned.
- tyrp [periplasm] <-> tyrp [cytosol]. Transport of-tyrp ([c] to[p]), no gene assigned.
- L-Tyrosyl-tRNA(Tyr) [extracellular space] <-> L-Tyrosyl-tRNA(Tyr) [cytosol]. Transport of-tyrtrna ([c] to[e]), no gene assigned.
- L-Tyrosyl-tRNA(Tyr) [periplasm] <-> L-Tyrosyl-tRNA(Tyr) [cytosol]. Transport of-tyrtrna ([c] to[p]), no gene assigned.
- UDP-2,3-bis(3-hydroxytetradecanoyl)glucosamine [extracellular space] <-> UDP-2,3-bis(3-hydroxytetradecanoyl)glucosamine [cytosol]. Transport of-u23ga ([c] to[e]), no gene assigned.
- UDP-2,3-bis(3-hydroxytetradecanoyl)glucosamine [periplasm] <-> UDP-2,3-bis(3-hydroxytetradecanoyl)glucosamine [cytosol]. Transport of-u23ga ([c] to[p]), no gene assigned.
- UDP-3-O-(3-hydroxytetradecanoyl)-N-acetylglucosamine [extracellular space] <-> UDP-3-O-(3-hydroxytetradecanoyl)-N-acetylglucosamine [cytosol]. Transport of-u3aga ([c] to[e]), no gene assigned.
- UDP-3-O-(3-hydroxytetradecanoyl)-N-acetylglucosamine [periplasm] <-> UDP-3-O-(3-hydroxytetradecanoyl)-N-acetylglucosamine [cytosol]. Transport of-u3aga ([c] to[p]), no gene assigned.
- UDP-3-O-(3-hydroxytetradecanoyl)-D-glucosamine [extracellular space] <-> UDP-3-O-(3-hydroxytetradecanoyl)-D-glucosamine [cytosol]. Transport of-u3hga ([c] to[e]), no gene assigned.
- UDP-3-O-(3-hydroxytetradecanoyl)-D-glucosamine [periplasm] <-> UDP-3-O-(3-hydroxytetradecanoyl)-D-glucosamine [cytosol]. Transport of-u3hga ([c] to[p]), no gene assigned.
- Undecaprenyl phosphate-4-amino-4-formyl-L-arabinose [extracellular space] <-> Undecaprenyl phosphate-4-amino-4-formyl-L-arabinose [cytosol]. Transport of-uLa4fn ([c] to[e]), no gene assigned.
- Undecaprenyl phosphate-4-amino-4-deoxy-L-arabinose [extracellular space] <-> Undecaprenyl phosphate-4-amino-4-deoxy-L-arabinose [cytosol]. Transport of-uLa4n ([c] to[e]), no gene assigned.
- Undecaprenyl phosphate-4-amino-4-deoxy-L-arabinose [periplasm] <-> Undecaprenyl phosphate-4-amino-4-deoxy-L-arabinose [cytosol]. Transport of-uLa4n ([c] to[p]), no gene assigned.
- Undecaprenyl-diphospho-N-acetylmuramoyl-(N-acetylglucosamine)-L-ala-D-glu-meso-2,6-diaminopimeloyl-D-ala-D-ala [extracellular space] <-> Undecaprenyl-diphospho-N-acetylmuramoyl-(N-acetylglucosamine)-L-ala-D-glu-meso-2,6-diaminopimeloyl-D-ala-D-ala [cytosol]. Transport of-uaagmda ([c] to[e]), no gene assigned.
- Undecaprenyl-diphospho-N-acetylmuramoyl-(N-acetylglucosamine)-L-ala-D-glu-meso-2,6-diaminopimeloyl-D-ala-D-ala [periplasm] <-> Undecaprenyl-diphospho-N-acetylmuramoyl-(N-acetylglucosamine)-L-ala-D-glu-meso-2,6-diaminopimeloyl-D-ala-D-ala [cytosol]. Transport of-uaagmda ([c] to[p]), no gene assigned.
- UDP-N-acetyl-3-O-(1-carboxyvinyl)-D-glucosamine [extracellular space] <-> UDP-N-acetyl-3-O-(1-carboxyvinyl)-D-glucosamine [cytosol]. Transport of-uaccg ([c] to[e]), no gene assigned.
- UDP-N-acetyl-3-O-(1-carboxyvinyl)-D-glucosamine [periplasm] <-> UDP-N-acetyl-3-O-(1-carboxyvinyl)-D-glucosamine [cytosol]. Transport of-uaccg ([c] to[p]), no gene assigned.
- UDP-N-acetyl-D-glucosamine [extracellular space] <-> UDP-N-acetyl-D-glucosamine [cytosol]. Transport of-uacgam ([c] to[e]), no gene assigned.
- UDP-N-acetyl-D-glucosamine [periplasm] <-> UDP-N-acetyl-D-glucosamine [cytosol]. Transport of-uacgam ([c] to[p]), no gene assigned.
- UDP-N-acetyl-D-mannosamine [extracellular space] <-> UDP-N-acetyl-D-mannosamine [cytosol]. Transport of-uacmam ([c] to[e]), no gene assigned.
- UDP-N-acetyl-D-mannosamine [periplasm] <-> UDP-N-acetyl-D-mannosamine [cytosol]. Transport of-uacmam ([c] to[p]), no gene assigned.
- UDP-N-acetyl-D-mannosaminouronate [extracellular space] <-> UDP-N-acetyl-D-mannosaminouronate [cytosol]. Transport of-uacmamu ([c] to[e]), no gene assigned.
- UDP-N-acetyl-D-mannosaminouronate [periplasm] <-> UDP-N-acetyl-D-mannosaminouronate [cytosol]. Transport of-uacmamu ([c] to[p]), no gene assigned.
- Undecaprenyl-diphospho-N-acetylmuramoyl-L-alanyl-D-glutamyl-meso-2,6-diaminopimeloyl-D-alanyl-D-alanine [extracellular space] <-> Undecaprenyl-diphospho-N-acetylmuramoyl-L-alanyl-D-glutamyl-meso-2,6-diaminopimeloyl-D-alanyl-D-alanine [cytosol]. Transport of-uagmda ([c] to[e]), no gene assigned.
- Undecaprenyl-diphospho-N-acetylmuramoyl-L-alanyl-D-glutamyl-meso-2,6-diaminopimeloyl-D-alanyl-D-alanine [periplasm] <-> Undecaprenyl-diphospho-N-acetylmuramoyl-L-alanyl-D-glutamyl-meso-2,6-diaminopimeloyl-D-alanyl-D-alanine [cytosol]. Transport of-uagmda ([c] to[p]), no gene assigned.
- uama [extracellular space] <-> uama [cytosol]. Transport of-uama ([c] to[e]), no gene assigned.
- uama [periplasm] <-> uama [cytosol]. Transport of-uama ([c] to[p]), no gene assigned.
- UDP-N-acetylmuramoyl-L-alanyl-D-glutamate [extracellular space] <-> UDP-N-acetylmuramoyl-L-alanyl-D-glutamate [cytosol]. Transport of-uamag ([c] to[e]), no gene assigned.
- UDP-N-acetylmuramoyl-L-alanyl-D-glutamate [periplasm] <-> UDP-N-acetylmuramoyl-L-alanyl-D-glutamate [cytosol]. Transport of-uamag ([c] to[p]), no gene assigned.
- uamr [extracellular space] <-> uamr [cytosol]. Transport of-uamr ([c] to[e]), no gene assigned.
- uamr [periplasm] <-> uamr [cytosol]. Transport of-uamr ([c] to[p]), no gene assigned.
- Undecaprenyl diphosphate [extracellular space] <-> Undecaprenyl diphosphate [cytosol]. Transport of-udcpdp ([c] to[e]), no gene assigned.
- Undecaprenyl diphosphate [periplasm] <-> Undecaprenyl diphosphate [cytosol]. Transport of-udcpdp ([c] to[p]), no gene assigned.
- Undecaprenyl phosphate [extracellular space] <-> Undecaprenyl phosphate [cytosol]. Transport of-udcpp ([c] to[e]), no gene assigned.
- Undecaprenyl phosphate [periplasm] <-> Undecaprenyl phosphate [cytosol]. Transport of-udcpp ([c] to[p]), no gene assigned.
- UDP C9H11N2O12P2 [extracellular space] <-> UDP C9H11N2O12P2 [cytosol]. Transport of-udp ([c] to[e]), no gene assigned.
- UDP C9H11N2O12P2 [periplasm] <-> UDP C9H11N2O12P2 [cytosol]. Transport of-udp ([c] to[p]), no gene assigned.
- Uridine 5''-diphospho-{beta}-4-deoxy-4-formamido-L-arabinose [extracellular space] <-> Uridine 5''-diphospho-{beta}-4-deoxy-4-formamido-L-arabinose [cytosol]. Transport of-udpLa4fn ([c] to[e]), no gene assigned.
- Uridine 5''-diphospho-{beta}-4-deoxy-4-formamido-L-arabinose [periplasm] <-> Uridine 5''-diphospho-{beta}-4-deoxy-4-formamido-L-arabinose [cytosol]. Transport of-udpLa4fn ([c] to[p]), no gene assigned.
- Uridine 5''-diphospho-{beta}-4-deoxy-4-amino-L-arabinose [extracellular space] <-> Uridine 5''-diphospho-{beta}-4-deoxy-4-amino-L-arabinose [cytosol]. Transport of-udpLa4n ([c] to[e]), no gene assigned.
- Uridine 5''-diphospho-{beta}-4-deoxy-4-amino-L-arabinose [periplasm] <-> Uridine 5''-diphospho-{beta}-4-deoxy-4-amino-L-arabinose [cytosol]. Transport of-udpLa4n ([c] to[p]), no gene assigned.
- UDP-4-keto-pyranose [extracellular space] <-> UDP-4-keto-pyranose [cytosol]. Transport of-udpLa4o ([c] to[e]), no gene assigned.
- UDP-4-keto-pyranose [periplasm] <-> UDP-4-keto-pyranose [cytosol]. Transport of-udpLa4o ([c] to[p]), no gene assigned.
- UDP-N-acetyl-D-galactosamine [extracellular space] <-> UDP-N-acetyl-D-galactosamine [cytosol]. Transport of-udpacgal ([c] to[e]), no gene assigned.
- UDP-N-acetyl-D-galactosamine [periplasm] <-> UDP-N-acetyl-D-galactosamine [cytosol]. Transport of-udpacgal ([c] to[p]), no gene assigned.
- udpg [extracellular space] <-> udpg [cytosol]. Transport of-udpg ([c] to[e]), no gene assigned.
- udpg [periplasm] <-> udpg [cytosol]. Transport of-udpg ([c] to[p]), no gene assigned.
- UDPgalactose [extracellular space] <-> UDPgalactose [cytosol]. Transport of-udpgal ([c] to[e]), no gene assigned.
- UDPgalactose [periplasm] <-> UDPgalactose [cytosol]. Transport of-udpgal ([c] to[p]), no gene assigned.
- UDP-D-galacto-1,4-furanose [extracellular space] <-> UDP-D-galacto-1,4-furanose [cytosol]. Transport of-udpgalfur ([c] to[e]), no gene assigned.
- UDP-D-galacto-1,4-furanose [periplasm] <-> UDP-D-galacto-1,4-furanose [cytosol]. Transport of-udpgalfur ([c] to[p]), no gene assigned.
- UDP-D-glucuronate [extracellular space] <-> UDP-D-glucuronate [cytosol]. Transport of-udpglcur ([c] to[e]), no gene assigned.
- UDP-D-glucuronate [periplasm] <-> UDP-D-glucuronate [cytosol]. Transport of-udpglcur ([c] to[p]), no gene assigned.
- ugmd [extracellular space] <-> ugmd [cytosol]. Transport of-ugmd ([c] to[e]), no gene assigned.
- ugmd [periplasm] <-> ugmd [cytosol]. Transport of-ugmd ([c] to[p]), no gene assigned.
- UDP-N-acetylmuramoyl-L-alanyl-D-glutamyl-meso-2,6-diaminopimeloyl-D-alanyl-D-alanine [extracellular space] <-> UDP-N-acetylmuramoyl-L-alanyl-D-glutamyl-meso-2,6-diaminopimeloyl-D-alanyl-D-alanine [cytosol]. Transport of-ugmda ([c] to[e]), no gene assigned.
- UDP-N-acetylmuramoyl-L-alanyl-D-glutamyl-meso-2,6-diaminopimeloyl-D-alanyl-D-alanine [periplasm] <-> UDP-N-acetylmuramoyl-L-alanyl-D-glutamyl-meso-2,6-diaminopimeloyl-D-alanyl-D-alanine [cytosol]. Transport of-ugmda ([c] to[p]), no gene assigned.
- um4p [extracellular space] <-> um4p [cytosol]. Transport of-um4p ([c] to[e]), no gene assigned.
- um4p [periplasm] <-> um4p [cytosol]. Transport of-um4p ([c] to[p]), no gene assigned.
- UMP C9H11N2O9P [extracellular space] <-> UMP C9H11N2O9P [cytosol]. Transport of-ump ([c] to[e]), no gene assigned.
- UMP C9H11N2O9P [periplasm] <-> UMP C9H11N2O9P [cytosol]. Transport of-ump ([c] to[p]), no gene assigned.
- Undecaprenyl diphospho N-acetyl-glucosamine [extracellular space] <-> Undecaprenyl diphospho N-acetyl-glucosamine [cytosol]. Transport of-unaga ([c] to[e]), no gene assigned.
- Undecaprenyl diphospho N-acetyl-glucosamine [periplasm] <-> Undecaprenyl diphospho N-acetyl-glucosamine [cytosol]. Transport of-unaga ([c] to[p]), no gene assigned.
- Undecaprenyl-diphospho-N-acetylglucosamine-N-acetylmannosaminuronate [extracellular space] <-> Undecaprenyl-diphospho-N-acetylglucosamine-N-acetylmannosaminuronate [cytosol]. Transport of-unagamu ([c] to[e]), no gene assigned.
- Undecaprenyl-diphospho N-acetylglucosamine-N-acetylmannosaminuronate-N-acetamido-4,6-dideoxy-D-galactose [extracellular space] <-> Undecaprenyl-diphospho N-acetylglucosamine-N-acetylmannosaminuronate-N-acetamido-4,6-dideoxy-D-galactose [cytosol]. Transport of-unagamuf ([c] to[e]), no gene assigned.
- Undecaprenyl-diphospho N-acetylglucosamine-N-acetylmannosaminuronate-N-acetamido-4,6-dideoxy-D-galactose [periplasm] <-> Undecaprenyl-diphospho N-acetylglucosamine-N-acetylmannosaminuronate-N-acetamido-4,6-dideoxy-D-galactose [cytosol]. Transport of-unagamuf ([c] to[p]), no gene assigned.
- Uroporphyrinogen III [extracellular space] <-> Uroporphyrinogen III [cytosol]. Transport of-uppg3 ([c] to[e]), no gene assigned.
- Uroporphyrinogen III [periplasm] <-> Uroporphyrinogen III [cytosol]. Transport of-uppg3 ([c] to[p]), no gene assigned.
- ura [extracellular space] <-> ura [cytosol]. Transport of-ura ([c] to[e]), no gene assigned.
- ura [periplasm] <-> ura [cytosol]. Transport of-ura ([c] to[p]), no gene assigned.
- Urate C5H4N4O3 [extracellular space] <-> Urate C5H4N4O3 [cytosol]. Transport of-urate ([c] to[e]), no gene assigned.
- Urate C5H4N4O3 [periplasm] <-> Urate C5H4N4O3 [cytosol]. Transport of-urate ([c] to[p]), no gene assigned.
- Urocanate C6H5N2O2 [extracellular space] <-> Urocanate C6H5N2O2 [cytosol]. Transport of-urcan ([c] to[e]), no gene assigned.
- Urocanate C6H5N2O2 [periplasm] <-> Urocanate C6H5N2O2 [cytosol]. Transport of-urcan ([c] to[p]), no gene assigned.
- (-)-Ureidoglycolate [extracellular space] <-> (-)-Ureidoglycolate [cytosol]. Transport of-urdglyc ([c] to[e]), no gene assigned.
- (-)-Ureidoglycolate [periplasm] <-> (-)-Ureidoglycolate [cytosol]. Transport of-urdglyc ([c] to[p]), no gene assigned.
- Urea CH4N2O [extracellular space] <-> Urea CH4N2O [cytosol]. Transport of-urea ([c] to[e]), no gene assigned.
- Urea CH4N2O [periplasm] <-> Urea CH4N2O [cytosol]. Transport of-urea ([c] to[p]), no gene assigned.
- uri [extracellular space] <-> uri [cytosol]. Transport of-uri ([c] to[e]), no gene assigned.
- uri [periplasm] <-> uri [cytosol]. Transport of-uri ([c] to[p]), no gene assigned.
- UTP C9H11N2O15P3 [extracellular space] <-> UTP C9H11N2O15P3 [cytosol]. Transport of-utp ([c] to[e]), no gene assigned.
- UTP C9H11N2O15P3 [periplasm] <-> UTP C9H11N2O15P3 [cytosol]. Transport of-utp ([c] to[p]), no gene assigned.
- val-L [extracellular space] <-> val-L [cytosol]. Transport of-val-L ([c] to[e]), no gene assigned.
- val-L [periplasm] <-> val-L [cytosol]. Transport of-val-L ([c] to[p]), no gene assigned.
- L-Valyl-tRNA(Val) [extracellular space] <-> L-Valyl-tRNA(Val) [cytosol]. Transport of-valtrna ([c] to[e]), no gene assigned.
- L-Valyl-tRNA(Val) [periplasm] <-> L-Valyl-tRNA(Val) [cytosol]. Transport of-valtrna ([c] to[p]), no gene assigned.
- Vitamin D2; ergocalciferol [extracellular space] <-> Vitamin D2; ergocalciferol [cytosol]. Transport of-vitd2 ([c] to[e]), no gene assigned.
- Vitamin D2; ergocalciferol [periplasm] <-> Vitamin D2; ergocalciferol [cytosol]. Transport of-vitd2 ([c] to[p]), no gene assigned.
- Calciol; (+)-Vitamin D3 [extracellular space] <-> Calciol; (+)-Vitamin D3 [cytosol]. Transport of-vitd3 ([c] to[e]), no gene assigned.
- Calciol; (+)-Vitamin D3 [periplasm] <-> Calciol; (+)-Vitamin D3 [cytosol]. Transport of-vitd3 ([c] to[p]), no gene assigned.
- xan [extracellular space] <-> xan [cytosol]. Transport of-xan ([c] to[e]), no gene assigned.
- xan [periplasm] <-> xan [cytosol]. Transport of-xan ([c] to[p]), no gene assigned.
- xmp [extracellular space] <-> xmp [cytosol]. Transport of-xmp ([c] to[e]), no gene assigned.
- xmp [periplasm] <-> xmp [cytosol]. Transport of-xmp ([c] to[p]), no gene assigned.
- 24-Hydroxycholesterol [extracellular space] <-> 24-Hydroxycholesterol [cytosol]. Transport of-xol24oh ([c] to[e]), no gene assigned.
- 24-Hydroxycholesterol [periplasm] <-> 24-Hydroxycholesterol [cytosol]. Transport of-xol24oh ([c] to[p]), no gene assigned.
- 27-Hydroxycholesterol [extracellular space] <-> 27-Hydroxycholesterol [cytosol]. Transport of-xol27oh ([c] to[e]), no gene assigned.
- 27-Hydroxycholesterol [periplasm] <-> 27-Hydroxycholesterol [cytosol]. Transport of-xol27oh ([c] to[p]), no gene assigned.
- 7 alpha-Hydroxycholesterol [extracellular space] <-> 7 alpha-Hydroxycholesterol [cytosol]. Transport of-xol7a ([c] to[e]), no gene assigned.
- 7 alpha-Hydroxycholesterol [periplasm] <-> 7 alpha-Hydroxycholesterol [cytosol]. Transport of-xol7a ([c] to[p]), no gene assigned.
- 7alpha-Hydroxy-5beta-cholestan-3-one [extracellular space] <-> 7alpha-Hydroxy-5beta-cholestan-3-one [cytosol]. Transport of-xol7ah ([c] to[e]), no gene assigned.
- 7alpha-Hydroxy-5beta-cholestan-3-one [periplasm] <-> 7alpha-Hydroxy-5beta-cholestan-3-one [cytosol]. Transport of-xol7ah ([c] to[p]), no gene assigned.
- 3alpha,7alpha-Dihydroxy-5beta-cholestane [extracellular space] <-> 3alpha,7alpha-Dihydroxy-5beta-cholestane [cytosol]. Transport of-xol7ah2 ([c] to[e]), no gene assigned.
- 3alpha,7alpha-Dihydroxy-5beta-cholestane [periplasm] <-> 3alpha,7alpha-Dihydroxy-5beta-cholestane [cytosol]. Transport of-xol7ah2 ([c] to[p]), no gene assigned.
- 3alpha,7alpha-Dihydroxy-5beta-cholestan-26-al [extracellular space] <-> 3alpha,7alpha-Dihydroxy-5beta-cholestan-26-al [cytosol]. Transport of-xol7ah2al ([c] to[e]), no gene assigned.
- 3alpha,7alpha-Dihydroxy-5beta-cholestan-26-al [periplasm] <-> 3alpha,7alpha-Dihydroxy-5beta-cholestan-26-al [cytosol]. Transport of-xol7ah2al ([c] to[p]), no gene assigned.
- 3alpha,7alpha,26-Trihydroxy-5beta-cholestane [extracellular space] <-> 3alpha,7alpha,26-Trihydroxy-5beta-cholestane [cytosol]. Transport of-xol7ah3 ([c] to[e]), no gene assigned.
- 3alpha,7alpha,26-Trihydroxy-5beta-cholestane [periplasm] <-> 3alpha,7alpha,26-Trihydroxy-5beta-cholestane [cytosol]. Transport of-xol7ah3 ([c] to[p]), no gene assigned.
- 7alpha-Hydroxycholest-4-en-3-one [extracellular space] <-> 7alpha-Hydroxycholest-4-en-3-one [cytosol]. Transport of-xol7aone ([c] to[e]), no gene assigned.
- 7alpha-Hydroxycholest-4-en-3-one [periplasm] <-> 7alpha-Hydroxycholest-4-en-3-one [cytosol]. Transport of-xol7aone ([c] to[p]), no gene assigned.
- 7alpha,12alpha-Dihydroxycholest-4-en-3-one [extracellular space] <-> 7alpha,12alpha-Dihydroxycholest-4-en-3-one [cytosol]. Transport of-xoldiolone ([c] to[e]), no gene assigned.
- 7alpha,12alpha-Dihydroxycholest-4-en-3-one [periplasm] <-> 7alpha,12alpha-Dihydroxycholest-4-en-3-one [cytosol]. Transport of-xoldiolone ([c] to[p]), no gene assigned.
- 7alpha,12alpha-Dihydroxy-5beta-cholestan-3-one [extracellular space] <-> 7alpha,12alpha-Dihydroxy-5beta-cholestan-3-one [cytosol]. Transport of-xoldioloneh ([c] to[e]), no gene assigned.
- 7alpha,12alpha-Dihydroxy-5beta-cholestan-3-one [periplasm] <-> 7alpha,12alpha-Dihydroxy-5beta-cholestan-3-one [cytosol]. Transport of-xoldioloneh ([c] to[p]), no gene assigned.
- 3alpha,7alpha,12alpha,26-Tetrahydroxy-5beta-cholestane [extracellular space] <-> 3alpha,7alpha,12alpha,26-Tetrahydroxy-5beta-cholestane [cytosol]. Transport of-xoltetrol ([c] to[e]), no gene assigned.
- 3alpha,7alpha,12alpha,26-Tetrahydroxy-5beta-cholestane [periplasm] <-> 3alpha,7alpha,12alpha,26-Tetrahydroxy-5beta-cholestane [cytosol]. Transport of-xoltetrol ([c] to[p]), no gene assigned.
- 7-alpha,24(S)-Dihydroxycholesterol [extracellular space] <-> 7-alpha,24(S)-Dihydroxycholesterol [cytosol]. Transport of-xoltri24 ([c] to[e]), no gene assigned.
- 7-alpha,24(S)-Dihydroxycholesterol [periplasm] <-> 7-alpha,24(S)-Dihydroxycholesterol [cytosol]. Transport of-xoltri24 ([c] to[p]), no gene assigned.
- 7-alpha,25-Dihydroxycholesterol [extracellular space] <-> 7-alpha,25-Dihydroxycholesterol [cytosol]. Transport of-xoltri25 ([c] to[e]), no gene assigned.
- 7-alpha,25-Dihydroxycholesterol [periplasm] <-> 7-alpha,25-Dihydroxycholesterol [cytosol]. Transport of-xoltri25 ([c] to[p]), no gene assigned.
- 7-alpha,27-Dihydroxycholesterol [extracellular space] <-> 7-alpha,27-Dihydroxycholesterol [cytosol]. Transport of-xoltri27 ([c] to[e]), no gene assigned.
- 7-alpha,27-Dihydroxycholesterol [periplasm] <-> 7-alpha,27-Dihydroxycholesterol [cytosol]. Transport of-xoltri27 ([c] to[p]), no gene assigned.
- 3alpha,7alpha,12alpha-Trihydroxy-5beta-cholestane [extracellular space] <-> 3alpha,7alpha,12alpha-Trihydroxy-5beta-cholestane [cytosol]. Transport of-xoltriol ([c] to[e]), no gene assigned.
- 3alpha,7alpha,12alpha-Trihydroxy-5beta-cholestane [periplasm] <-> 3alpha,7alpha,12alpha-Trihydroxy-5beta-cholestane [cytosol]. Transport of-xoltriol ([c] to[p]), no gene assigned.
- XTP [extracellular space] <-> XTP [cytosol]. Transport of-xtp ([c] to[e]), no gene assigned.
- XTP [periplasm] <-> XTP [cytosol]. Transport of-xtp ([c] to[p]), no gene assigned.
- xtsn [extracellular space] <-> xtsn [cytosol]. Transport of-xtsn ([c] to[e]), no gene assigned.
- xtsn [periplasm] <-> xtsn [cytosol]. Transport of-xtsn ([c] to[p]), no gene assigned.
- xu5p-D [extracellular space] <-> xu5p-D [cytosol]. Transport of-xu5p-D ([c] to[e]), no gene assigned.
- xu5p-D [periplasm] <-> xu5p-D [cytosol]. Transport of-xu5p-D ([c] to[p]), no gene assigned.
- xu5p-L [extracellular space] <-> xu5p-L [cytosol]. Transport of-xu5p-L ([c] to[e]), no gene assigned.
- xu5p-L [periplasm] <-> xu5p-L [cytosol]. Transport of-xu5p-L ([c] to[p]), no gene assigned.
- xyl-D [extracellular space] <-> xyl-D [cytosol]. Transport of-xyl-D ([c] to[e]), no gene assigned.
- xyl-D [periplasm] <-> xyl-D [cytosol]. Transport of-xyl-D ([c] to[p]), no gene assigned.
- L-Xylonate [extracellular space] <-> L-Xylonate [cytosol]. Transport of-xylnt ([c] to[e]), no gene assigned.
- L-Xylonate [periplasm] <-> L-Xylonate [cytosol]. Transport of-xylnt ([c] to[p]), no gene assigned.
- xylt [extracellular space] <-> xylt [cytosol]. Transport of-xylt ([c] to[e]), no gene assigned.
- xylt [periplasm] <-> xylt [cytosol]. Transport of-xylt ([c] to[p]), no gene assigned.
- xylu-D [extracellular space] <-> xylu-D [cytosol]. Transport of-xylu-D ([c] to[e]), no gene assigned.
- xylu-L [extracellular space] <-> xylu-L [cytosol]. Transport of-xylu-L ([c] to[e]), no gene assigned.
- xylu-L [periplasm] <-> xylu-L [cytosol]. Transport of-xylu-L ([c] to[p]), no gene assigned.
- yvite [extracellular space] <-> yvite [cytosol]. Transport of-yvite ([c] to[e]), no gene assigned.
- yvite [periplasm] <-> yvite [cytosol]. Transport of-yvite ([c] to[p]), no gene assigned.
- zn2 [extracellular space] <-> zn2 [cytosol]. Transport of-zn2 ([c] to[e]), no gene assigned.
- zn2 [periplasm] <-> zn2 [cytosol]. Transport of-zn2 ([c] to[p]), no gene assigned.
- Zymosterol C27H44O [extracellular space] <-> Zymosterol C27H44O [cytosol]. Transport of-zymst ([c] to[e]), no gene assigned.
- Zymosterol C27H44O [periplasm] <-> Zymosterol C27H44O [cytosol]. Transport of-zymst ([c] to[p]), no gene assigned.
- 5alpha-cholest-8-en-3beta-ol [extracellular space] <-> 5alpha-cholest-8-en-3beta-ol [cytosol]. Transport of-zymstnl ([c] to[e]), no gene assigned.
- 5alpha-cholest-8-en-3beta-ol [periplasm] <-> 5alpha-cholest-8-en-3beta-ol [cytosol]. Transport of-zymstnl ([c] to[p]), no gene assigned.
- H+ [periplasm] + cbi [extracellular space] -> H+ [cytosol] + cbi [periplasm]. ASR, no gene assigned.
- ATP C10H12N5O13P3 [cytosol] + H2O [cytosol] + cbi [periplasm] -> ADP C10H12N5O10P2 [cytosol] + H+ [cytosol] + Phosphate [cytosol] + cbi [cytosol]. BSORx, no gene assigned.
- H+ [periplasm] + cbl1 [extracellular space] -> H+ [cytosol] + cbl1 [periplasm]. BTS4, no gene assigned.
- ATP C10H12N5O13P3 [cytosol] + H2O [cytosol] + cbl1 [periplasm] -> ADP C10H12N5O10P2 [cytosol] + H+ [cytosol] + Phosphate [cytosol] + cbl1 [cytosol]. BSORy, no gene assigned.
- ATP C10H12N5O13P3 [cytosol] + chol [periplasm] + H2O [cytosol] -> ADP C10H12N5O10P2 [cytosol] + H+ [cytosol] + Phosphate [cytosol] + chol [cytosol]. CBIuabcpp, no gene assigned.
- chol [periplasm] + H+ [periplasm] -> H+ [cytosol] + chol [cytosol]. CBL1abcpp, no gene assigned.
- crn [extracellular space] <-> crn [periplasm]. CFAS180G, no gene assigned.
- ATP C10H12N5O13P3 [cytosol] + g3pc [periplasm] + H2O [cytosol] -> ADP C10H12N5O10P2 [cytosol] + H+ [cytosol] + Phosphate [cytosol] + g3pc [cytosol]. DSBAO1, no gene assigned.
- ATP C10H12N5O13P3 [cytosol] + g3pi [periplasm] + H2O [cytosol] -> ADP C10H12N5O10P2 [cytosol] + H+ [cytosol] + Phosphate [cytosol] + g3pi [cytosol]. DSBAO2, no gene assigned.
- ni2 [extracellular space] <-> ni2 [periplasm]. LPLIPAL2ATG161, no gene assigned.
- so2 [extracellular space] <-> so2 [periplasm]. O16GALFT, no gene assigned.
- spmd [extracellular space] <-> spmd [periplasm]. OHPHM, no gene assigned.
- ATP C10H12N5O13P3 [cytosol] + H2O [cytosol] + spmd [periplasm] -> ADP C10H12N5O10P2 [cytosol] + H+ [cytosol] + Phosphate [cytosol] + spmd [cytosol]. O2Stex, no gene assigned.
- ATP C10H12N5O13P3 [cytosol] + H2O [cytosol] + tsul [periplasm] -> ADP C10H12N5O10P2 [cytosol] + H+ [cytosol] + Phosphate [cytosol] + tsul [cytosol]. PROTRS, no gene assigned.